Pathway: Metabolic pathways - Anaerohalosphaera lusitana (part 4 of 6)
KEGG pathway alus01100
Organism: Anaerohalosphaera lusitana (Prokaryotes > Bacteria > Planctomycetota > Anaerohalosphaera)
The steps and any description are KEGG's general ones. This genome's genes are matched to them by orthology.

[Trehalose biosynthesis, D-glucose-1P => trehalose (module M00565, partly present)]
(1) D-Glucose 1-phosphate <=> ADP-glucose. Reaction R00948. No gene is listed for this step.
(2) ADP-glucose <=> Amylose. Reaction R02421. No gene is listed for this step.
(3) Amylose <=> Starch (R02110, EC 2.4.1.18). Catalysed by 1,4-alpha-glucan branching enzyme: glgB_1 (STSP2_01619), glgB_2 (STSP2_02401).
(4) Starch <=> Maltodextrin. Reaction R11261. No gene is listed for this step.
(5) Maltodextrin <=> 1-alpha-D-[(1->4)-alpha-D-Glucosyl](n-1)-alpha-D-glucopyranoside (R01824, EC 5.4.99.15). Catalysed by (1->4)-alpha-D-glucan 1-alpha-D-glucosylmutase: treY (STSP2_01621).
(6) 1-alpha-D-[(1->4)-alpha-D-Glucosyl](n-1)-alpha-D-glucopyranoside <=> alpha,alpha-Trehalose. 1-alpha-D-[(1->4)-alpha-D-Glucosyl](n-1)-alpha-D-glucopyranoside + H2O <=> alpha,alpha-Trehalose + Maltodextrin (R11256, EC 3.2.1.141). Catalysed by maltooligosyltrehalose trehalohydrolase: treZ (STSP2_01620).

[UDP-ManNAc3NAcA biosynthesis, UDP-GlcNAc => UDP-ManNAc3NAcA (module M01035, partly present)]
(1) UDP-N-acetyl-alpha-D-glucosamine <=> UDP-N-acetyl-2-amino-2-deoxy-D-glucuronate. Reaction R00421 (wbpA_1, wbpA_2), as in step 1 of module M01036.
(2) UDP-N-acetyl-2-amino-2-deoxy-D-glucuronate <=> UDP-2-acetamido-2-deoxy-alpha-D-ribo-hex-3-uluronate. UDP-N-acetyl-2-amino-2-deoxy-D-glucuronate + NAD+ <=> UDP-2-acetamido-2-deoxy-alpha-D-ribo-hex-3-uluronate + NADH + H+ (R10140, EC 1.1.1.335). Catalysed by UDP-N-acetyl-2-amino-2-deoxyglucuronate dehydrogenase: wbpB (STSP2_02795).
(3) UDP-2-acetamido-2-deoxy-alpha-D-ribo-hex-3-uluronate <=> UDP-2-acetamido-3-amino-2,3-dideoxy-alpha-D-glucuronate. Reaction R10141. No gene is listed for this step.
(4) UDP-2-acetamido-3-amino-2,3-dideoxy-alpha-D-glucuronate <=> UDP-2,3-diacetamido-2,3-dideoxy-alpha-D-glucuronate. Acetyl-CoA + UDP-2-acetamido-3-amino-2,3-dideoxy-alpha-D-glucuronate <=> CoA + UDP-2,3-diacetamido-2,3-dideoxy-alpha-D-glucuronate (R10100, EC 2.3.1.201). Catalysed by UDP-2-acetamido-3-amino-2,3-dideoxy-glucuronate N-acetyltransferase: wbpD (STSP2_02796).
(5) UDP-2,3-diacetamido-2,3-dideoxy-alpha-D-glucuronate <=> UDP-2,3-diacetamido-2,3-dideoxy-alpha-D-mannuronate. Reaction R09600. No gene is listed for this step.

[Methionine degradation (module M00035, partly present)]
(1) L-Methionine <=> S-Adenosyl-L-methionine. Orthophosphate + Diphosphate + S-Adenosyl-L-methionine <=> ATP + L-Methionine + H2O (R00177, EC 2.5.1.6). Catalysed by S-adenosylmethionine synthetase: metK_1 (STSP2_01995), metK_2 (STSP2_02571).
(2) S-Adenosyl-L-methionine <=> S-Adenosyl-L-homocysteine. Reaction R04858. No gene is listed for this step.
(3) S-Adenosyl-L-homocysteine <=> L-Homocysteine. S-Adenosyl-L-homocysteine + H2O <=> Adenosine + L-Homocysteine (R00192, EC 3.13.2.1). Catalysed by adenosylhomocysteinase: ahcY_1 (STSP2_01746), ahcY_2 (STSP2_01993).
(4) L-Serine + L-Homocysteine <=> L-Cystathionine. Reaction R01290. No gene is listed for this step.

[Further reactions]
- Acetoacetyl-[acp] <=> (3R)-3-Hydroxybutanoyl-[acyl-carrier protein]. (3R)-3-Hydroxybutanoyl-[acyl-carrier protein] + NADP+ <=> Acetoacetyl-[acp] + NADPH + H+ (R04533, EC 1.1.1.100). Catalysed by 3-oxoacyl-[acyl-carrier protein] reductase: fabG_1.
- (3R)-3-Hydroxybutanoyl-[acyl-carrier protein] <=> But-2-enoyl-[acyl-carrier protein]. (3R)-3-Hydroxybutanoyl-[acyl-carrier protein] <=> But-2-enoyl-[acyl-carrier protein] + H2O (R04428, EC 4.2.1.59). Catalysed by 3-hydroxyacyl-[acyl-carrier-protein] dehydratase: fabZ_1, fabZ_2, fabZ_3; UDP-3-O-[3-hydroxymyristoyl] N-acetylglucosamine deacetylase / 3-hydroxyacyl-[acyl-carrier-protein] dehydratase: lpxC.
- Butyryl-[acp] + Malonyl-[acyl-carrier protein] <=> 3-Oxohexanoyl-[acp]. Butyryl-[acp] + Malonyl-[acyl-carrier protein] <=> 3-Oxohexanoyl-[acp] + CO2 + Acyl-carrier protein (R04952, EC 2.3.1.179). Catalysed by 3-oxoacyl-[acyl-carrier-protein] synthase II: fabF_1, fabF_2, fabF_3.
- 3-Oxohexanoyl-[acp] <=> (3R)-3-Hydroxyhexanoyl-[acyl-carrier protein]. (3R)-3-Hydroxyhexanoyl-[acyl-carrier protein] + NADP+ <=> 3-Oxohexanoyl-[acp] + NADPH + H+ (R04953, EC 1.1.1.100). Catalysed by 3-oxoacyl-[acyl-carrier protein] reductase: fabG_1.
- (3R)-3-Hydroxyhexanoyl-[acyl-carrier protein] <=> trans-Hex-2-enoyl-[acp]. (3R)-3-Hydroxyhexanoyl-[acyl-carrier protein] <=> trans-Hex-2-enoyl-[acp] + H2O (R04954, EC 4.2.1.59). Catalysed by 3-hydroxyacyl-[acyl-carrier-protein] dehydratase: fabZ_1, fabZ_2, fabZ_3; UDP-3-O-[3-hydroxymyristoyl] N-acetylglucosamine deacetylase / 3-hydroxyacyl-[acyl-carrier-protein] dehydratase: lpxC.
- Hexanoyl-[acp] + Malonyl-[acyl-carrier protein] <=> 3-Oxooctanoyl-[acp]. Hexanoyl-[acp] + Malonyl-[acyl-carrier protein] <=> 3-Oxooctanoyl-[acp] + CO2 + Acyl-carrier protein (R04957, EC 2.3.1.179). Catalysed by 3-oxoacyl-[acyl-carrier-protein] synthase II: fabF_1, fabF_2, fabF_3.
- 3-Oxooctanoyl-[acp] <=> (3R)-3-Hydroxyoctanoyl-[acyl-carrier protein]. (3R)-3-Hydroxyoctanoyl-[acyl-carrier protein] + NADP+ <=> 3-Oxooctanoyl-[acp] + NADPH + H+ (R04536, EC 1.1.1.100). Catalysed by 3-oxoacyl-[acyl-carrier protein] reductase: fabG_1.
- (3R)-3-Hydroxyoctanoyl-[acyl-carrier protein] <=> trans-Oct-2-enoyl-[acp]. (3R)-3-Hydroxyoctanoyl-[acyl-carrier protein] <=> trans-Oct-2-enoyl-[acp] + H2O (R04537, EC 4.2.1.59). Catalysed by 3-hydroxyacyl-[acyl-carrier-protein] dehydratase: fabZ_1, fabZ_2, fabZ_3; UDP-3-O-[3-hydroxymyristoyl] N-acetylglucosamine deacetylase / 3-hydroxyacyl-[acyl-carrier-protein] dehydratase: lpxC.
- Octanoyl-[acp] + Malonyl-[acyl-carrier protein] <=> 3-Oxodecanoyl-[acp]. Octanoyl-[acp] + Malonyl-[acyl-carrier protein] <=> 3-Oxodecanoyl-[acp] + CO2 + Acyl-carrier protein (R04960, EC 2.3.1.179). Catalysed by 3-oxoacyl-[acyl-carrier-protein] synthase II: fabF_1, fabF_2, fabF_3.
- 3-Oxodecanoyl-[acp] <=> (3R)-3-Hydroxydecanoyl-[acyl-carrier protein]. (3R)-3-Hydroxydecanoyl-[acyl-carrier protein] + NADP+ <=> 3-Oxodecanoyl-[acp] + NADPH (R04534, EC 1.1.1.100). Catalysed by 3-oxoacyl-[acyl-carrier protein] reductase: fabG_1.
- (3R)-3-Hydroxydecanoyl-[acyl-carrier protein] <=> trans-Dec-2-enoyl-[acp]. (3R)-3-Hydroxydecanoyl-[acyl-carrier protein] <=> trans-Dec-2-enoyl-[acp] + H2O (R04535, EC 4.2.1.59). Catalysed by 3-hydroxyacyl-[acyl-carrier-protein] dehydratase: fabZ_1, fabZ_2, fabZ_3; UDP-3-O-[3-hydroxymyristoyl] N-acetylglucosamine deacetylase / 3-hydroxyacyl-[acyl-carrier-protein] dehydratase: lpxC.
- Decanoyl-[acp] + Malonyl-[acyl-carrier protein] <=> 3-Oxododecanoyl-[acp]. Decanoyl-[acp] + Malonyl-[acyl-carrier protein] <=> 3-Oxododecanoyl-[acp] + CO2 + Acyl-carrier protein (R04963, EC 2.3.1.179). Catalysed by 3-oxoacyl-[acyl-carrier-protein] synthase II: fabF_1, fabF_2, fabF_3.
- 3-Oxododecanoyl-[acp] <=> (3R)-3-Hydroxydodecanoyl-[acyl-carrier protein]. (3R)-3-Hydroxydodecanoyl-[acyl-carrier protein] + NADP+ <=> 3-Oxododecanoyl-[acp] + NADPH + H+ (R04964, EC 1.1.1.100). Catalysed by 3-oxoacyl-[acyl-carrier protein] reductase: fabG_1.
- (3R)-3-Hydroxydodecanoyl-[acyl-carrier protein] <=> trans-Dodec-2-enoyl-[acp]. (3R)-3-Hydroxydodecanoyl-[acyl-carrier protein] <=> trans-Dodec-2-enoyl-[acp] + H2O (R04965, EC 4.2.1.59). Catalysed by 3-hydroxyacyl-[acyl-carrier-protein] dehydratase: fabZ_1, fabZ_2, fabZ_3; UDP-3-O-[3-hydroxymyristoyl] N-acetylglucosamine deacetylase / 3-hydroxyacyl-[acyl-carrier-protein] dehydratase: lpxC.
- Dodecanoyl-[acyl-carrier protein] + Malonyl-[acyl-carrier protein] <=> 3-Oxotetradecanoyl-[acp]. Dodecanoyl-[acyl-carrier protein] + Malonyl-[acyl-carrier protein] <=> 3-Oxotetradecanoyl-[acp] + CO2 + Acyl-carrier protein (R04726, EC 2.3.1.179). Catalysed by 3-oxoacyl-[acyl-carrier-protein] synthase II: fabF_1, fabF_2, fabF_3.
- 3-Oxotetradecanoyl-[acp] <=> (3R)-3-Hydroxytetradecanoyl-[acyl-carrier protein]. (3R)-3-Hydroxytetradecanoyl-[acyl-carrier protein] + NADP+ <=> 3-Oxotetradecanoyl-[acp] + NADPH + H+ (R04566, EC 1.1.1.100). Catalysed by 3-oxoacyl-[acyl-carrier protein] reductase: fabG_1.
- (3R)-3-Hydroxytetradecanoyl-[acyl-carrier protein] <=> trans-Tetradec-2-enoyl-[acp]. (3R)-3-Hydroxytetradecanoyl-[acyl-carrier protein] <=> trans-Tetradec-2-enoyl-[acp] + H2O (R04568, EC 4.2.1.59). Catalysed by 3-hydroxyacyl-[acyl-carrier-protein] dehydratase: fabZ_1, fabZ_2, fabZ_3; UDP-3-O-[3-hydroxymyristoyl] N-acetylglucosamine deacetylase / 3-hydroxyacyl-[acyl-carrier-protein] dehydratase: lpxC.
- Tetradecanoyl-[acp] + Malonyl-[acyl-carrier protein] <=> 3-Oxohexadecanoyl-[acp]. Tetradecanoyl-[acp] + Malonyl-[acyl-carrier protein] <=> 3-Oxohexadecanoyl-[acp] + CO2 + Acyl-carrier protein (R04968, EC 2.3.1.179). Catalysed by 3-oxoacyl-[acyl-carrier-protein] synthase II: fabF_1, fabF_2, fabF_3.
- 3-Oxohexadecanoyl-[acp] <=> (3R)-3-Hydroxypalmitoyl-[acyl-carrier protein]. (3R)-3-Hydroxypalmitoyl-[acyl-carrier protein] + NADP+ <=> 3-Oxohexadecanoyl-[acp] + NADPH + H+ (R04543, EC 1.1.1.100). Catalysed by 3-oxoacyl-[acyl-carrier protein] reductase: fabG_1.
- (3R)-3-Hydroxypalmitoyl-[acyl-carrier protein] <=> trans-Hexadec-2-enoyl-[acp]. (3R)-3-Hydroxypalmitoyl-[acyl-carrier protein] <=> trans-Hexadec-2-enoyl-[acp] + H2O (R04544, EC 4.2.1.59). Catalysed by 3-hydroxyacyl-[acyl-carrier-protein] dehydratase: fabZ_1, fabZ_2, fabZ_3; UDP-3-O-[3-hydroxymyristoyl] N-acetylglucosamine deacetylase / 3-hydroxyacyl-[acyl-carrier-protein] dehydratase: lpxC.
- Acetaldehyde <=> Acetyl-CoA. Acetaldehyde + CoA + NAD+ <=> Acetyl-CoA + NADH + H+ (R00228, EC 1.2.1.10). Catalysed by acetaldehyde dehydrogenase / alcohol dehydrogenase: adhE (STSP2_02149).
- Pyruvate <=> Phosphoenolpyruvate. ATP + Pyruvate + Orthophosphate <=> AMP + Phosphoenolpyruvate + Diphosphate (R00206, EC 2.7.9.1). Catalysed by pyruvate, orthophosphate dikinase: ppdK (STSP2_01202).
- 2-Oxoglutarate <=> L-Glutamate. L-Glutamate + NADP+ + H2O <=> 2-Oxoglutarate + Ammonia + NADPH + H+ (R00248, EC 1.4.1.13, 1.4.1.3, 1.4.1.4). Catalysed by glutamate dehydrogenase (NAD(P)+): gdhA_2 (STSP2_01734); glutamate dehydrogenase (NADP+): gdhA_1 (STSP2_01733); glutamate synthase (NADPH) large chain: gltB_1 (STSP2_02434); glutamate synthase (NADPH) small chain: gltB_2 (STSP2_02435), gltD (STSP2_02608).
- D-Erythrose 4-phosphate + Glycerone phosphate <=> Sedoheptulose 1,7-bisphosphate. Sedoheptulose 1,7-bisphosphate <=> Glycerone phosphate + D-Erythrose 4-phosphate (R01829, EC 4.1.2.13). Catalysed by fructose-bisphosphate aldolase, class II: fba; fructose-bisphosphate aldolase, class I: fbaB.
- 5'-Methylthioadenosine <=> S-Methyl-5-thio-D-ribose 1-phosphate. 5'-Methylthioadenosine + Orthophosphate <=> Adenine + S-Methyl-5-thio-D-ribose 1-phosphate (R01402, EC 2.4.2.28). Catalysed by 5'-methylthioadenosine phosphorylase: mtnP (STSP2_00870).
- S-Methyl-5-thio-D-ribose 1-phosphate <=> S-Methyl-5-thio-D-ribulose 1-phosphate (R04420, EC 5.3.1.23). Catalysed by methylthioribose-1-phosphate isomerase: mtnA (STSP2_00489).
- Hydroxypyruvate <=> D-Glycerate. D-Glycerate + NAD+ <=> Hydroxypyruvate + NADH + H+ (R01388, EC 1.1.1.29). Catalysed by glycerate dehydrogenase: hprA (STSP2_01464).
- D-Glycerate <=> 2-Phospho-D-glycerate. D-Glycerate + ATP <=> 2-Phospho-D-glycerate + ADP (R08572, EC 2.7.1.165). Catalysed by glycerate 2-kinase: glxK (STSP2_00725).
- 2-Phosphoglycolate <=> Glycolate. 2-Phosphoglycolate + H2O <=> Glycolate + Orthophosphate (R01334, EC 3.1.3.18). Catalysed by phosphoglycolate phosphatase: gph (STSP2_02234).
- 1,4-Dihydroxy-2-naphthoate + all-trans-Polyprenyl diphosphate <=> Demethylmenaquinol. all-trans-Polyprenyl diphosphate + 1,4-Dihydroxy-2-naphthoate <=> Demethylmenaquinol + Diphosphate + CO2 (R10757, EC 2.5.1.74). Catalysed by 1,4-dihydroxy-2-naphthoate polyprenyltransferase: menA (STSP2_00880).
- Demethylmenaquinol <=> Menaquinol. Demethylmenaquinol + S-Adenosyl-L-methionine <=> Menaquinol + S-Adenosyl-L-homocysteine (R09736, EC 2.1.1.163). Catalysed by demethylmenaquinone methyltransferase / 2-methoxy-6-polyprenyl-1,4-benzoquinol methylase: ubiE_1 (STSP2_00882).
- 2-Methoxy-6-all-trans-polyprenyl-1,4-benzoquinol <=> 5-Methoxy-2-methyl-3-(all-trans-polyprenyl)benzene-1,4-diol. S-Adenosyl-L-methionine + 2-Methoxy-6-all-trans-polyprenyl-1,4-benzoquinol <=> S-Adenosyl-L-homocysteine + 5-Methoxy-2-methyl-3-(all-trans-polyprenyl)benzene-1,4-diol (R09737, EC 2.1.1.201). Catalysed by demethylmenaquinone methyltransferase / 2-methoxy-6-polyprenyl-1,4-benzoquinol methylase: ubiE_1.
- Xylitol <=> D-Xylulose. Xylitol + NAD+ <=> D-Xylulose + NADH + H+ (R01896, EC 1.1.1.14). Catalysed by L-iditol 2-dehydrogenase: gutB (STSP2_02179).
- D-Xylulose <=> D-Xylulose 5-phosphate. ATP + D-Xylulose <=> ADP + D-Xylulose 5-phosphate (R01639, EC 2.7.1.17). Catalysed by xylulokinase: xylB (STSP2_02325).
- Cob(II)yrinate a,c diamide <=> Adenosyl cobyrinate a,c diamide. 2 ATP + 2 Cob(II)yrinate a,c diamide + [Reduced NADPH---hemoprotein reductase] <=> 2 Triphosphate + 2 Adenosyl cobyrinate a,c diamide + [Oxidized NADPH---hemoprotein reductase] (R12184, EC 2.5.1.17). Catalysed by cob(I)alamin adenosyltransferase: btuR (STSP2_00796).
- (GlcA)2 (GlcN)1 (GlcNAc)1 (LIdoA)1 (S)4 <=> (GlcA)2 (GlcN)1 (GlcNAc)1 (LIdoA)1 (S)3. G13034 + H2O <=> G13035 + Sulfate (R07812, EC 3.1.6.13). Catalysed by iduronate 2-sulfatase: betC_2 (STSP2_00836).
- (GlcA)2 (GlcN)1 (GlcNAc)1 (S)3 <=> (GlcA)2 (GlcN)1 (GlcNAc)1 (S)2. G13036 + H2O <=> G13037 + Sulfate (R07814, EC 3.10.1.1). Catalysed by N-sulfoglucosamine sulfohydrolase: STSP2_00081, STSP2_00809, STSP2_02510, STSP2_03125.
- (GlcA)2 (GlcNAc)2 (S)2 <=> (GlcA)2 (GlcNAc)1 (S)2. G13038 + H2O <=> G13039 + N-Acetyl-D-glucosamine (R07816, EC 3.2.1.50). Catalysed by alpha-N-acetylglucosaminidase: STSP2_01235, STSP2_01918.
- L-Leucine <=> 4-Methyl-2-oxopentanoate. L-Leucine + 2-Oxoglutarate <=> 4-Methyl-2-oxopentanoate + L-Glutamate (R01090, EC 2.6.1.42). Catalysed by branched-chain amino acid aminotransferase: dat_1, ilvE.
- 4-Methyl-2-oxopentanoate + Thiamin diphosphate <=> 3-Methyl-1-hydroxybutyl-ThPP + CO2 (R07601, EC 1.2.4.4). Catalysed by 2-oxoisovalerate dehydrogenase E1 component: acoA_1 (STSP2_02442).
- 3-Methyl-1-hydroxybutyl-ThPP + Enzyme N6-(lipoyl)lysine <=> [Dihydrolipoyllysine-residue (2-methylpropanoyl)transferase] S-(3-methylbutanoyl)dihydrolipoyllysine + Thiamin diphosphate (R07602, EC 1.2.4.4). Catalysed by 2-oxoisovalerate dehydrogenase E1 component: acoA_1.
- Oxaloacetate <=> L-Aspartate. L-Aspartate + 2-Oxoglutarate <=> Oxaloacetate + L-Glutamate (R00355, EC 2.6.1.1). Catalysed by aspartate aminotransferase: STSP2_02185, patA (STSP2_02342).
- Pyruvate <=> L-Alanine. L-Alanine + 2-Oxoglutarate <=> Pyruvate + L-Glutamate (R00258, EC 2.6.1.2). Catalysed by alanine-synthesizing transaminase: alaA (STSP2_03117).
- N-Acetyl-L-citrulline <=> L-Citrulline. N-Acetyl-L-citrulline + H2O <=> Acetate + L-Citrulline (R09107, EC 3.5.1.16). Catalysed by acetylornithine deacetylase: argE.
- Anthraniloyl-CoA <=> 2-Methylquinolin-4-ol. Anthraniloyl-CoA + 2 Malonyl-CoA <=> 2-Methylquinolin-4-ol + 3 CO2 + 3 CoA (R12049, EC 2.3.1.-). Catalysed by acyl carrier protein: acpXL (STSP2_02013), acpP (STSP2_02350).
- Indoleglycerol phosphate <=> Indole. Indoleglycerol phosphate <=> Indole + D-Glyceraldehyde 3-phosphate (R02340, EC 4.2.1.20). Catalysed by tryptophan synthase alpha chain: trpA; tryptophan synthase beta chain: trpB_1; tryptophan synthase beta chain: trpB_2.
- Hydroxylamine <=> Nitrite. Hydroxylamine + H2O + 4 Ferricytochrome c <=> Nitrite + 4 Ferrocytochrome c + 5 H+ (R10164, EC 1.7.2.6). Catalysed by hydroxylamine dehydrogenase: hao1 (STSP2_00683).
- 5,10-Methylenetetrahydrofolate <=> 5-Methyltetrahydrofolate. 5-Methyltetrahydrofolate + NAD+ <=> 5,10-Methylenetetrahydrofolate + NADH + H+ (R07168, EC 1.5.1.54). Catalysed by methionine synthase / methylenetetrahydrofolate reductase (NADH): yitJ_1.
- 5-Methyltetrahydrofolate <=> Tetrahydrofolate. 5-Methyltetrahydrofolate + Co(I) corrinoid protein + H+ <=> Methyl-Co(III) corrinoid protein + Tetrahydrofolate (R02289, EC 2.1.1.258). Catalysed by 5-methyltetrahydrofolate corrinoid/iron sulfur protein methyltransferase: acsE (STSP2_01509).
- Tetrahydrofolate + Acetyl-CoA <=> CO + 5-Methyltetrahydrofolate. Tetrahydrofolate + Acetyl-CoA <=> 5-Methyltetrahydrofolate + CoA + CO (R10243, EC 2.1.1.258). Catalysed by 5-methyltetrahydrofolate corrinoid/iron sulfur protein methyltransferase: acsE.
- IMP <=> Inosine. IMP + H2O <=> Inosine + Orthophosphate (R01126, EC 3.1.3.5). Catalysed by 5'/3'-nucleotidase: surE (STSP2_02736).
- AMP <=> Adenosine. AMP + H2O <=> Adenosine + Orthophosphate (R00183, EC 3.1.3.5). Catalysed by 5'/3'-nucleotidase: surE.
- Thiamin monophosphate <=> Thiamine. Thiamin monophosphate + H2O <=> Thiamine + Orthophosphate (R02135, EC 3.1.3.1, 3.1.3.100). Catalysed by alkaline phosphatase: phoB; ribosome biogenesis GTPase / thiamine phosphate phosphatase: rsgA (STSP2_01169).
- Coenzyme F420-0 <=> Coenzyme F420-1. Coenzyme F420-0 + GTP + L-Glutamate <=> Coenzyme F420-1 + GDP + Orthophosphate (R09399, EC 6.3.2.31). Catalysed by coenzyme F420-0:L-glutamate ligase / coenzyme F420-1:gamma-L-glutamate ligase: STSP2_02746.
- Coenzyme F420-1 <=> Coenzyme F420. Coenzyme F420-1 + GTP + L-Glutamate <=> Coenzyme F420 + GDP + Orthophosphate (R09400, EC 6.3.2.34). Catalysed by coenzyme F420-0:L-glutamate ligase / coenzyme F420-1:gamma-L-glutamate ligase: STSP2_02746.
- (Gal)1 (GlcNAc)2 (S)1 <=> (Gal)1 (GlcNAc)1 (S)1. G13074 + H2O <=> G01391 + N-Acetyl-D-glucosamine (R07809, EC 3.2.1.52). Catalysed by hexosaminidase: exo_I_1 (STSP2_00164), STSP2_00193, exo_I_2 (STSP2_00462), exo_I_3 (STSP2_01149), exo_I_4 (STSP2_01294), exo_I_5 (STSP2_02749).
- (Gal)1 (GlcNAc)2 (S)2 <=> (Gal)1 (GlcNAc)1 (S)1. G13073 + H2O <=> G01391 + N-Acetyl-D-glucosamine 6-sulfate (R07810, EC 3.2.1.52). Catalysed by hexosaminidase: exo_I_1, STSP2_00193, exo_I_2, exo_I_3, exo_I_4, exo_I_5.
- 7,8-Dihydroneopterin 3'-triphosphate <=> 6-Pyruvoyltetrahydropterin. 7,8-Dihydroneopterin 3'-triphosphate <=> 6-Pyruvoyltetrahydropterin + Triphosphate (R04286, EC 4.2.3.12). Catalysed by 6-pyruvoyltetrahydropterin/6-carboxytetrahydropterin synthase: STSP2_00219, STSP2_00909.
- Ammonia <=> L-Glutamine. ATP + L-Glutamate + Ammonia <=> ADP + Orthophosphate + L-Glutamine (R00253, EC 6.3.1.2). Catalysed by glutamine synthetase: glnA (STSP2_02433).
- L-Tyrosine <=> 3-(4-Hydroxyphenyl)pyruvate. L-Tyrosine + 2-Oxoglutarate <=> 3-(4-Hydroxyphenyl)pyruvate + L-Glutamate (R00734, EC 2.6.1.1, 2.6.1.9). Catalysed by aspartate aminotransferase: STSP2_02185, patA; histidinol-phosphate aminotransferase: hisC.
- O-Phospho-L-homoserine <=> L-Threonine. O-Phospho-L-homoserine + H2O <=> L-Threonine + Orthophosphate (R01466, EC 4.2.3.1). Catalysed by threonine synthase: thrC (STSP2_00177).
- L-Xylulose 5-phosphate <=> L-Ribulose 5-phosphate. L-Ribulose 5-phosphate <=> L-Xylulose 5-phosphate (R03244, EC 5.1.3.22). Catalysed by L-ribulose-5-phosphate 3-epimerase: STSP2_01292, STSP2_02706.
- Methylamine <=> 2-(Methylthio)ethanesulfonate. Methylamine + Coenzyme M <=> Ammonia + 2-(Methylthio)ethanesulfonate (R09998, EC 2.1.1.247). Catalysed by [methyl-Co(III) methylamine-specific corrinoid protein]:coenzyme M methyltransferase: hemE_2 (STSP2_03206).
- Dimethylamine <=> 2-(Methylthio)ethanesulfonate. Dimethylamine + Coenzyme M <=> 2-(Methylthio)ethanesulfonate + Methylamine (R09999, EC 2.1.1.247). Catalysed by [methyl-Co(III) methylamine-specific corrinoid protein]:coenzyme M methyltransferase: hemE_2.
- Trimethylamine <=> 2-(Methylthio)ethanesulfonate. Trimethylamine + Coenzyme M <=> 2-(Methylthio)ethanesulfonate + Dimethylamine (R09124, EC 2.1.1.247). Catalysed by [methyl-Co(III) methylamine-specific corrinoid protein]:coenzyme M methyltransferase: hemE_2.
- (GalNAc)2 (GlcA)1 (LIdoA)1 (S)3 <=> (GalNAc)2 (GlcA)1 (LIdoA)1 (S)2. G13041 + H2O <=> G13042 + Sulfate (R07821, EC 3.1.6.13). Catalysed by iduronate 2-sulfatase: betC_2.
- D-Galacturonate <=> D-Tagaturonate (R01983, EC 5.3.1.12). Catalysed by glucuronate isomerase: uxaC.
- 8-Amino-7-(carboxyamino)nonanoate <=> Dethiobiotin. 8-Amino-7-(carboxyamino)nonanoate + ATP <=> Dethiobiotin + ADP + Orthophosphate (R12934, EC 6.3.3.3). Catalysed by dethiobiotin synthetase: bioD1.
- D-Glucose 1-phosphate <=> CDP-glucose. CTP + D-Glucose 1-phosphate <=> Diphosphate + CDP-glucose (R00956, EC 2.7.7.33). Catalysed by glucose-1-phosphate cytidylyltransferase: rfbF (STSP2_02629).
- L-Histidine <=> Hercynine. L-Histidine + 3 S-Adenosyl-L-methionine + H+ <=> Hercynine + 3 S-Adenosyl-L-homocysteine (R01169, EC 2.1.1.44). Catalysed by L-histidine Nalpha-methyltransferase: egtD (STSP2_03355).
- Decaprenol phosphate + UDP-N-acetyl-D-glucosamine <=> GlcNAc-pyrophosphoryldecaprenol. UDP-N-acetyl-D-glucosamine + Decaprenol phosphate <=> UMP + GlcNAc-pyrophosphoryldecaprenol (R12075, EC 2.7.8.35). Catalysed by UDP-GlcNAc:undecaprenyl-phosphate/decaprenyl-phosphate GlcNAc-1-phosphate transferase: tagO_1 (STSP2_00807), tagO_2 (STSP2_01483), tagO_3 (STSP2_03537).
- GDP-4-dehydro-6-deoxy-D-mannose <=> GDP-4-amino-4,6-dideoxy-alpha-D-mannose. GDP-4-amino-4,6-dideoxy-alpha-D-mannose + 2-Oxoglutarate <=> GDP-4-dehydro-6-deoxy-D-mannose + L-Glutamate (R10460, EC 2.6.1.102). Catalysed by perosamine synthetase: arnB (STSP2_01769).
- N-Acetyl-alpha-D-galactosamine 1-phosphate <=> UDP-N-acetyl-D-galactosamine. UTP + N-Acetyl-alpha-D-galactosamine 1-phosphate <=> Diphosphate + UDP-N-acetyl-D-galactosamine (R10183, EC 2.7.7.83). Catalysed by UDP-N-acetylglucosamine/UDP-N-acetylgalactosamine diphosphorylase: STSP2_01535.
- 1D-myo-Inositol 3-phosphate <=> myo-Inositol. 1D-myo-Inositol 3-phosphate + H2O <=> myo-Inositol + Orthophosphate (R01187, EC 3.1.3.25). Catalysed by myo-inositol-1(or 4)-monophosphatase: suhB_1 (STSP2_01696), suhB_2 (STSP2_02508).
- L-Arginine <=> Agmatine. L-Arginine <=> Agmatine + CO2 (R00566, EC 4.1.1.19). Catalysed by arginine decarboxylase: aaxB (STSP2_00864).
- 1-Acyl-sn-glycerol 3-phosphate <=> Phosphatidate. Phosphatidate + CoA <=> 1-Acyl-sn-glycerol 3-phosphate + Acyl-CoA (R02241, EC 2.3.1.51). Catalysed by 1-acyl-sn-glycerol-3-phosphate acyltransferase: plsC (STSP2_00823).
- (S)-1-Pyrroline-5-carboxylate <=> L-Proline. L-Proline + NAD+ <=> (S)-1-Pyrroline-5-carboxylate + NADH + H+ (R01248, EC 1.5.1.2). Catalysed by pyrroline-5-carboxylate reductase: proC.
- GMP <=> Guanosine. GMP + H2O <=> Guanosine + Orthophosphate (R01227, EC 3.1.3.5). Catalysed by 5'/3'-nucleotidase: surE.
- 4-Amino-5-hydroxymethyl-2-methylpyrimidine diphosphate + 4-Methyl-5-(2-phosphooxyethyl)thiazole <=> Thiamin monophosphate. 4-Amino-5-hydroxymethyl-2-methylpyrimidine diphosphate + 4-Methyl-5-(2-phosphooxyethyl)thiazole <=> Diphosphate + Thiamin monophosphate (R03223, EC 2.5.1.3). Catalysed by thiamine-phosphate pyrophosphorylase: thiE.
- Sedoheptulose 7-phosphate <=> D-glycero-alpha-D-manno-Heptose 7-phosphate (R09769, EC 5.3.1.28). Catalysed by D-sedoheptulose 7-phosphate isomerase: gmhA.
- 3-Phospho-D-glycerate <=> 3-Phosphonooxypyruvate. 3-Phospho-D-glycerate + NAD+ <=> 3-Phosphonooxypyruvate + NADH + H+ (R01513, EC 1.1.1.95). Catalysed by D-3-phosphoglycerate dehydrogenase / 2-oxoglutarate reductase: serA (STSP2_01699).
- Chorismate <=> Prephenate (R01715, EC 5.4.99.5). Catalysed by chorismate mutase / prephenate dehydratase: pheA (STSP2_00357).
- Prephenate <=> Phenylpyruvate. Prephenate <=> Phenylpyruvate + H2O + CO2 (R01373, EC 4.2.1.51). Catalysed by chorismate mutase / prephenate dehydratase: pheA.
- Phenylpyruvate <=> L-Phenylalanine. L-Phenylalanine + 2-Oxoglutarate <=> Phenylpyruvate + L-Glutamate (R00694, EC 2.6.1.1, 2.6.1.9). Catalysed by aspartate aminotransferase: STSP2_02185, patA; histidinol-phosphate aminotransferase: hisC.
- Methanol <=> 2-(Methylthio)ethanesulfonate. Methanol + Coenzyme M <=> 2-(Methylthio)ethanesulfonate + H2O (R09098, EC 2.1.1.90). Catalysed by methanol---5-hydroxybenzimidazolylcobamide Co-methyltransferase: STSP2_00335.
- L-Arogenate <=> L-Phenylalanine. L-Arogenate <=> L-Phenylalanine + H2O + CO2 (R00691, EC 4.2.1.51). Catalysed by chorismate mutase / prephenate dehydratase: pheA.
- L-Glutamate 5-semialdehyde <=> L-Glutamate. L-Glutamate 5-semialdehyde + NADP+ + H2O <=> L-Glutamate + NADPH + H+ (R13148, EC 1.2.1.88). Catalysed by 1-pyrroline-5-carboxylate dehydrogenase: rocA1 (STSP2_00574).
- N-Acylsphingosine <=> Glucosylceramide. UDP-glucose + N-Acylsphingosine <=> UDP + Glucosylceramide (R01497, EC 2.4.1.80). Catalysed by ceramide glucosyltransferase: STSP2_01123.
- Starch <=> D-Glucose 1-phosphate. Starch + Orthophosphate <=> Amylose + D-Glucose 1-phosphate (R02111, EC 2.4.1.1). Catalysed by glycogen phosphorylase: malP (STSP2_01800); 4-alpha-glucanotransferase: malQ (STSP2_01622).
- UDP-N-acetyl-alpha-D-glucosamine <=> UDP-N-acetyl-D-mannosamine (R00420, EC 5.1.3.14). Catalysed by UDP-N-acetylglucosamine 2-epimerase (non-hydrolysing): wbpI (STSP2_01494).
- D-Ribose 5-phosphate <=> 5-Phospho-alpha-D-ribose 1-diphosphate. ATP + D-Ribose 5-phosphate <=> AMP + 5-Phospho-alpha-D-ribose 1-diphosphate (R01049, EC 2.7.6.1). Catalysed by ribose-phosphate pyrophosphokinase: prs (STSP2_00469).
- ADP + Orthophosphate <=> ATP + H2O. ATP + H2O <=> ADP + Orthophosphate (R00086, EC 3.6.1.15). Catalysed by nucleoside-triphosphatase: STSP2_03503.
- 2-Oxoadipate <=> Glutaryl-CoA. 2-Oxoadipate + CoA + NAD+ <=> Glutaryl-CoA + CO2 + NADH + H+ (R01933, EC 1.2.1.-). Catalysed by dihydrolipoyl dehydrogenase: pdhD_1, pdhD_2.
- Malonyl-[acyl-carrier protein] + Hexadecanoyl-[acp] <=> 3-Oxostearoyl-[acp]. Hexadecanoyl-[acp] + Malonyl-[acyl-carrier protein] <=> 3-Oxostearoyl-[acp] + Acyl-carrier protein + CO2 (R07762, EC 2.3.1.179). Catalysed by 3-oxoacyl-[acyl-carrier-protein] synthase II: fabF_1, fabF_2, fabF_3.
- 3-Oxostearoyl-[acp] <=> (3R)-3-Hydroxyoctadecanoyl-[acyl-carrier protein]. 3-Oxostearoyl-[acp] + NADPH + H+ <=> (3R)-3-Hydroxyoctadecanoyl-[acyl-carrier protein] + NADP+ (R07763, EC 1.1.1.100). Catalysed by 3-oxoacyl-[acyl-carrier protein] reductase: fabG_1.
- (3R)-3-Hydroxyoctadecanoyl-[acyl-carrier protein] <=> (2E)-Octadecenoyl-[acp]. (3R)-3-Hydroxyoctadecanoyl-[acyl-carrier protein] <=> (2E)-Octadecenoyl-[acp] + H2O (R07764, EC 2.3.1.-, 4.2.1.-). Catalysed by 3-hydroxyacyl-[acyl-carrier-protein] dehydratase: fabZ_1, fabZ_2, fabZ_3.
- CoA <=> Acyl-carrier protein. CoA + Apo-[acyl-carrier protein] <=> Adenosine 3',5'-bisphosphate + Acyl-carrier protein (R01625, EC 2.7.8.7). Catalysed by holo-[acyl-carrier protein] synthase: acpS (STSP2_01309).
- Propanoyl-CoA <=> Propanoyl phosphate. Propanoyl-CoA + Orthophosphate <=> Propanoyl phosphate + CoA (R00921, EC 2.3.1.8). Catalysed by phosphate acetyltransferase: pta_1.
- L-Glutamate <=> L-Glutamine. L-Glutamine + H2O <=> L-Glutamate + Ammonia (R00256, EC 3.5.1.2, 6.3.5.5). Catalysed by carbamoyl-phosphate synthase large subunit: carB, STSP2_03536; carbamoyl-phosphate synthase small subunit: carA; phosphoribosylformylglycinamidine synthase subunit PurQ / glutaminase: purQ.
- 2-Oxoglutarate <=> L-Glutamate. 2 L-Glutamate + NADP+ <=> L-Glutamine + 2-Oxoglutarate + NADPH + H+ (R00114, EC 1.4.1.13). Catalysed by glutamate synthase (NADPH) large chain: gltB_1; glutamate synthase (NADPH) small chain: gltB_2, gltD.
- L-Glutamate <=> (S)-1-Pyrroline-5-carboxylate. (S)-1-Pyrroline-5-carboxylate + NAD+ + 2 H2O <=> L-Glutamate + NADH + H+ (R00707, EC 1.2.1.88). Catalysed by 1-pyrroline-5-carboxylate dehydrogenase: rocA1.
- 2-Oxoglutarate <=> L-Glutamate. L-Glutamate + NAD+ + H2O <=> 2-Oxoglutarate + Ammonia + NADH + H+ (R00243, EC 1.4.1.3). Catalysed by glutamate dehydrogenase (NAD(P)+): gdhA_2.
- (4R)-4-Hydroxy-2-oxoglutarate <=> L-erythro-4-Hydroxyglutamate. L-erythro-4-Hydroxyglutamate + 2-Oxoglutarate <=> (4R)-4-Hydroxy-2-oxoglutarate + L-Glutamate (R05052, EC 2.6.1.1). Catalysed by aspartate aminotransferase: STSP2_02185, patA.
